One subsystem of MGYG000316747.gff (ParkinsonLab/ChickenGIT_modeling), a genome-scale metabolic model of an organism or community that the file does not name: 3 reactions and 1 gene.

reaction | equation | compartment | EC | gene rule | PMID
L-Leucine:2-oxoglutarate aminotransferase | 2-Oxoglutarate + L-Leucine <-> L-Glutamate + 4MOP | cytosol | 2.6.1.42 | MGYG000316747_22_21117_22157 | -
L-Valine:2-oxoglutarate aminotransferase | 2-Oxoglutarate + L-Valine <-> L-Glutamate + 3-Methyl-2-oxobutanoate | cytosol | 2.6.1.42 | MGYG000316747_22_21117_22157 | -
L-Isoleucine:2-oxoglutarate aminotransferase | 2-Oxoglutarate + L-Isoleucine <-> L-Glutamate + 3MOP | cytosol | 2.6.1.42 | MGYG000316747_22_21117_22157 | -

Subsystem: PWY-8184